cholesterol degradation to androstenedione II (cholesterol dehydrogenase) in an organism or community that the file does not name
Subsystem of SRR22360833_bin.19 (ParkinsonLab/Chicken_microbiome), a genome-scale metabolic model of an organism or community that the file does not name. It holds 22 reactions and 1 gene.

1. Succinyl-CoA:acetyl-CoA C-acyltransferase, EC 2.3.1.9, 2.3.1.16
   CoA + 3-Oxoadipyl-CoA -> Acetyl-CoA + Succinyl-CoA  (cytosol)
   Genes: k141_23824_975_2147
   KEGG R00829; MetaNetX MNXR94967

2. acetyl-CoA:propanoyl-CoA 2-C-acetyltransferase, EC 2.3.1.9, 2.3.1.16
   Acetyl-CoA + Propionyl-CoA <-> CoA + 2-Methylacetoacetyl-CoA  (cytosol)
   Genes: k141_23824_975_2147
   KEGG R00927; MetaNetX MNXR95195

3. butanoyl-CoA:acetyl-CoA C-butanoyltransferase, EC 2.3.1.9, 2.3.1.16
   Acetyl-CoA + Butyryl-CoA <-> CoA + 3-Oxohexanoyl-CoA  (cytosol)
   Genes: k141_23824_975_2147
   KEGG R01177; MetaNetX MNXR95196

4. Octanoyl-CoA:acetyl-CoA C-acyltransferase, EC 2.3.1.9, 2.3.1.16
   Acetyl-CoA + Octanoyl-CoA <-> CoA + 3-Oxodecanoyl-CoA  (cytosol)
   Genes: k141_23824_975_2147
   KEGG R03778; MetaNetX MNXR95198

5. myristoyl-CoA:acetylCoA C-myristoyltransferase, EC 2.3.1.9, 2.3.1.16
   Acetyl-CoA + Myristoyl-CoA <-> CoA + 3-Oxopalmitoyl-CoA  (cytosol)
   Genes: k141_23824_975_2147
   KEGG R03991; MetaNetX MNXR95203

6. Decanoyl-CoA:acetyl-CoA C-acyltransferase, EC 2.3.1.9, 2.3.1.16
   Acetyl-CoA + Decanoyl-CoA <-> CoA + 3-Oxododecanoyl-CoA  (cytosol)
   Genes: k141_23824_975_2147
   KEGG R04742; MetaNetX MNXR95200

7. Hexanoyl-CoA:acetyl-CoA C-acyltransferase, EC 2.3.1.9, 2.3.1.16
   Acetyl-CoA + Hexanoyl-CoA <-> CoA + 3-Oxooctanoyl-CoA  (cytosol)
   Genes: k141_23824_975_2147
   KEGG R04747; MetaNetX MNXR109092

8. rxn03796, EC 2.3.1.9, 2.3.1.16
   CoA + Benzoyl acetyl-CoA <-> H+ + Acetyl-CoA + Benzoyl-CoA  (cytosol)
   Genes: k141_23824_975_2147
   KEGG R05506; MetaNetX MNXR109642

9. Acyl-CoA:acetyl-CoA C-acyltransferase, EC 2.3.1.9, 2.3.1.16
   Acetyl-CoA + Acyl-CoA <-> CoA + 3-Oxoacyl-CoA  (cytosol)
   Genes: k141_23824_975_2147
   KEGG R00391; MetaNetX MNXR100928

10. Lauroyl-CoA:acetyl-CoA C-acyltransferase, EC 2.3.1.9, 2.3.1.16
   Acetyl-CoA + Lauroyl-CoA <-> CoA + 3-Oxotetradecanoyl-CoA  (cytosol)
   Genes: k141_23824_975_2147
   KEGG R03858; MetaNetX MNXR95201

11. rxn07681, EC 2.3.1.9, 2.3.1.16
   Acetyl-CoA + OPC6-CoA <-> CoA + 3-Oxo-OPC8-CoA  (cytosol)
   Genes: k141_23824_975_2147
   KEGG R07891; MetaNetX MNXR111474

12. rxn07685, EC 2.3.1.9, 2.3.1.16
   Acetyl-CoA + OPC4-CoA <-> CoA + 3-Oxo-OPC6-CoA  (cytosol)
   Genes: k141_23824_975_2147
   KEGG R07895; MetaNetX MNXR111478

13. rxn07689, EC 2.3.1.9, 2.3.1.16
   Acetyl-CoA + (+)-7-Isojasmonic acid CoA <-> CoA + 3-Oxo-OPC4-CoA  (cytosol)
   Genes: k141_23824_975_2147
   KEGG R07899; MetaNetX MNXR111482

14. rxn07727, EC 2.3.1.9, 2.3.1.16
   Acetyl-CoA + (4Z,7Z,10Z,13Z,16Z,19Z)-Docosahexaenoyl-CoA <-> CoA + (6Z,9Z,12Z,15Z,18Z,21Z)-3-Oxotetracosahexa-6,9,12,15,18,21-enoyl-CoA  (cytosol)
   Genes: k141_23824_975_2147
   KEGG R07937; MetaNetX MNXR111520

15. rxn07743, EC 2.3.1.9, 2.3.1.16
   Acetyl-CoA + (4Z,7Z,10Z,13Z,16Z)-Docosapentaenoyl-CoA <-> CoA + (6Z,9Z,12Z,15Z,18Z)-3-Oxotetracosapenta-6,9,12,15,18-enoyl-CoA  (cytosol)
   Genes: k141_23824_975_2147
   KEGG R07953; MetaNetX MNXR111536

16. 7-methyl-3-oxo-6-octenoyl-CoA:acetyl-CoA C-acyltransferase, EC 2.3.1.9, 2.3.1.16
   CoA + 7-Methyl-3-oxo-6-octenoyl-CoA <-> Acetyl-CoA + 5-Methylhex-4-enoyl-CoA  (cytosol)
   Genes: k141_23824_975_2147
   KEGG R08091; MetaNetX MNXR111670

17. 3-methylcrotonyl-CoA:acetyl-CoA C-acyltransferase, EC 2.3.1.9, 2.3.1.16
   CoA + 5-Methyl-3-oxo-4-hexenoyl-CoA <-> H+ + Acetyl-CoA + Dimethylacryloyl-CoA  (cytosol)
   Genes: k141_23824_975_2147
   KEGG R08095; MetaNetX MNXR111674

18. 3-ketoacyl-CoA thiolase, EC 2.3.1.9, 2.3.1.16
   CoA + 3-Oxostearoyl-CoA -> H+ + Acetyl-CoA + Palmitoyl-CoA  (cytosol)
   Genes: k141_23824_975_2147

19. 3alpha,7alpha,12alpha-trihydroxy-5beta-cholanoyl-CoA:propanoyl-CoA C-acyltransferase, EC 2.3.1.176, 2.3.1.154
   Propionyl-CoA + Choloyl-CoA <-> CoA + 3alpha,7alpha,12alpha-Trihydroxy-5beta-24-oxocholestanoyl-CoA  (cytosol)
   Genes: k141_23824_975_2147
   KEGG R03719; MetaNetX MNXR108369

20. acetyl-CoA C-acyltransferase, putative / 3-ketoacyl-CoA thiolase, putative, EC 2.3.1.9, 2.3.1.16
   CoA + 3alpha,7alpha-Dihydroxy-5beta-24-oxocholestanoyl-CoA -> Propionyl-CoA + Chenodeoxyglycocholoyl-CoA  (cytosol)
   Genes: k141_23824_975_2147

21. 4,8,12-Trimethyltridecanoyl-CoA:propanoyl-CoA C2-4,8,12-trimethyltridecanoyltransferase, EC 2.3.1.176, 2.3.1.154
   Propionyl-CoA + 4,8,12-Trimethyltridecanoyl-CoA <-> CoA + 3-Oxopristanoyl-CoA  (cytosol)
   Genes: k141_23824_975_2147
   KEGG R05330; MetaNetX MNXR109488

22. Propanoyl-CoA:acetyl-CoA C-acyltransferase, EC 2.3.1.176, 2.3.1.154
   Propionyl-CoA + Chenodeoxycholoyl-CoA <-> CoA + 3alpha,7alpha-Dihydroxy-5beta-24-oxocholestanoyl-CoA  (cytosol)
   Genes: k141_23824_975_2147
   KEGG R04811; MetaNetX MNXR109135